AGORA2 Enterococcus faecium UAA1022: Pyrimidine catabolism
Organism: Enterococcus faecium UAA1022
7 reactions and 6 genes.

- dCMP + H2O + H+ <-> dUMP + Ammonium in the cytosol. DCMP Deaminase (EC 3.5.4.12), encoded by U9S_RS08725.
- Deoxycytidine + H2O + H+ -> Deoxyuridine + Ammonium in the cytosol. Deoxycytidine Deaminase (EC 3.5.4.5), encoded by U9S_RS03420.
- (S)-dihydroorotate + NAD+ -> H+ + NADH + Orotate in the cytosol. NAD dependent dihydoorotic acid dehydrogenase, encoded by 1158548.3.1020_11.peg or 1158548.3.1021_10.peg.
- dUTP + H2O -> dUMP + H+ + Diphosphate in the cytosol. DUTP Diphosphatase (EC 3.6.1.-, 3.6.1.23, 3.6.1.9), encoded by U9S_RS05825.
- Cytidine + H2O + H+ -> Ammonium + Uridine in the cytosol. Cytidine Deaminase (EC 3.5.4.5), encoded by U9S_RS03420.
- phosphate + Uridine <-> alpha-D-Ribose 1-phosphate + uracil in the cytosol. Pyrimidine-Nucleoside Phosphorylase (Uracil) (EC 2.4.2.2, 2.4.2.3), encoded by U9S_RS03410.
- cytosine + alpha-D-Ribose 1-phosphate <-> Cytidine + phosphate in the cytosol. pyrimidine nucleoside phosphorylase cytosine (EC 2.4.2.2), encoded by U9S_RS03410.

Genes: U9S_RS03420, U9S_RS08725, 1158548.3.1020_11.peg, 1158548.3.1021_10.peg, U9S_RS05825, U9S_RS03410